Generated by homology with MetaCyc database (JunGeng/Microbiota-D3): reductive TCA cycle I
Organism: Streptococcus mutans UA159
3 reactions and 2 genes.

1. citrate hydro-lyase;citrate dehydratase;citrate hydro-lyase (cis-aconitate-forming);aconitase;aconitate hydratase;Cytoplasmic aconitate hydratase
   citrate ⇌ cis-aconitate + H2O  (system)
   Genes: NP_721098.1
   Rhea 10231; KEGG R01325

2. D-threo-isocitrate hydro-lyase (cis-aconitate-forming);aconitate hydratase;aconitase
   cis-aconitate + H2O ⇌ D-threo-isocitrate  (system)
   Genes: NP_721098.1
   Rhea 22147; KEGG R01900

3. phosphoenolpyruvate carboxylase, EC 4.1.1.31
   hydrogencarbonate + phosphoenolpyruvate → oxaloacetate + phosphate  (system)
   Genes: NP_721135.1
   KEGG R00345

Genes: NP_721098.1, NP_721135.1